One subsystem of matlab_r5 (LabFisUFV/lista-GEM), a genome-scale metabolic model of Yarrowia lipolytica CLIB122: 14 reactions and 13 genes.

1. 5-aminolevulinate synthase, EC 2.3.1.37
   H+ + L-glycine + succinyl-CoA → 5-aminolevulinate + CO2 + CoA  (mitochondrion)
   Genes: YALI0C06083g
   Note: Reaction included due to orthology and bidirectional BLAST with S. cerevisiae gene, added by getModelFromHomology

2. glutamyl-tRNA synthetase, EC 6.1.1.17
   ATP + L-glutamate + tRNA(Glu) → AMP + diphosphate + Glu-tRNA(Glu)  (cytoplasm)
   Genes: YALI0E28468g
   Note: Reaction included due to orthology and bidirectional BLAST with S. cerevisiae gene, added by getModelFromHomology

3. glutamyl-tRNA synthetase, EC 6.1.1.17
   ATP + L-glutamate + tRNA(Glu), mitchondrial → AMP + diphosphate + Glu-tRNA(Glu)  (mitochondrion)
   Genes: YALI0E17919g
   Note: Reaction included due to orthology and bidirectional BLAST with S. cerevisiae gene, added by getModelFromHomology

4. porphobilinogen synthase, EC 4.2.1.24
   2 5-aminolevulinate → H+ + 2 H2O + porphobilinogen  (cytoplasm)
   Genes: YALI0F20790g
   Note: Reaction included due to orthology and bidirectional BLAST with S. cerevisiae gene, added by getModelFromHomology

5. hydroxymethylbilane synthase, EC 2.5.1.61
   H2O + 4 porphobilinogen → 4 ammonium + preuroporphyrinogen  (cytoplasm)
   Genes: YALI0F26609g
   Note: Reaction included due to orthology and bidirectional BLAST with S. cerevisiae gene, added by getModelFromHomology

6. uroporphyrinogen-III synthase, EC 4.2.1.75
   preuroporphyrinogen → H2O + uroporphyrinogen III  (cytoplasm)
   Genes: YALI0F09449g
   Note: Reaction included due to orthology with S. cerevisiae gene, added by getModelFromHomology

7. uroporphyrinogen decarboxylase (uroporphyrinogen III), EC 4.1.1.37
   4 H+ + uroporphyrinogen III → 4 CO2 + coproporphyrinogen III  (cytoplasm)
   Genes: YALI0C01716g
   Note: Reaction included due to orthology and bidirectional BLAST with S. cerevisiae gene, added by getModelFromHomology

8. coproporphyrinogen oxidase (O2 required), EC 1.3.3.3
   coproporphyrinogen III + 2 H+ + oxygen → 2 CO2 + 2 H2O + protoporphyrinogen  (cytoplasm)
   Genes: YALI0E29975g
   Note: Reaction included due to orthology and bidirectional BLAST with S. cerevisiae gene, added by getModelFromHomology

9. uroporphyrinogen methyltransferase, EC 2.1.1.107
   2 S-adenosyl-L-methionine + uroporphyrinogen III → H+ + precorrin-2 + 2 S-adenosyl-L-homocysteine  (cytoplasm)
   Genes: YALI0A01133g
   Note: Reaction included due to orthology and bidirectional BLAST with S. cerevisiae gene, added by getModelFromHomology

10. sirohydrochlorin dehydrogenase, EC 1.3.1.76, 4.99.1.4
   NAD + precorrin-2 → H+ + NADH + sirohydrochlorin  (cytoplasm)
   Genes: YALI0E11385g
   Note: Reaction included due to orthology with S. cerevisiae gene, added by getModelFromHomology

11. sirohydrochlorin ferrochetalase, EC 1.3.1.76, 4.99.1.4
   iron + sirohydrochlorin → 3 H+ + siroheme  (cytoplasm)
   Genes: YALI0E11385g
   Note: Reaction included due to orthology with S. cerevisiae gene, added by getModelFromHomology

12. protoporphyrinogen oxidase, EC 1.3.3.4
   3 oxygen + 2 protoporphyrinogen → 6 H2O + 2 protoporphyrin  (mitochondrion)
   Genes: YALI0D23331g
   Note: Reaction included due to orthology with S. cerevisiae gene, added by getModelFromHomology

13. ferrochelatase, EC 4.99.1.1
   iron + protoporphyrin → ferroheme b + 2 H+  (mitochondrion)
   Genes: YALI0F19470g
   Note: Reaction included due to orthology and bidirectional BLAST with S. cerevisiae gene, added by getModelFromHomology

14. Heme O synthase, EC 2.5.1.-
   farnesyl diphosphate + ferroheme b + H2O → diphosphate + heme o  (mitochondrion)
   Genes: YALI0F23727g
   Note: Reaction included due to orthology and bidirectional BLAST with S. cerevisiae gene, added by getModelFromHomology

Subsystem: Porphyrin and chlorophyll metabolism